A KEGG organism pathway
Organism: Yersinia pestis Z176003 (Prokaryotes > Bacteria > Enterobacteria > Yersinia)
The steps and any description are KEGG's general ones. This genome's genes are matched to them by orthology.

Reaction sequence 1:
1) L-Glutamyl-tRNA(Glu) => (S)-4-Amino-5-oxopentanoate. L-Glutamyl-tRNA(Glu) + NADPH + H+ <=> (S)-4-Amino-5-oxopentanoate + tRNA(Glu) + NADP+ (R04109, EC 1.2.1.70). Catalysed by glutamyl-tRNA reductase: hemA (YPZ3_1803).
2) (S)-4-Amino-5-oxopentanoate => 5-Aminolevulinate. 5-Aminolevulinate <=> (S)-4-Amino-5-oxopentanoate (R02272, EC 5.4.3.8). Catalysed by glutamate-1-semialdehyde 2,1-aminomutase: hemL (YPZ3_2986).
3) 5-Aminolevulinate => Porphobilinogen. 2 5-Aminolevulinate <=> Porphobilinogen + 2 H2O (R00036, EC 4.2.1.24). Catalysed by porphobilinogen synthase: hemB (YPZ3_3329).
4) Porphobilinogen => Hydroxymethylbilane. 4 Porphobilinogen + H2O <=> Hydroxymethylbilane + 4 Ammonia (R00084, EC 2.5.1.61). Catalysed by hydroxymethylbilane synthase: hemC (YPZ3_3403).
5) Hydroxymethylbilane => Uroporphyrinogen III. Hydroxymethylbilane <=> Uroporphyrinogen III + H2O (R03165, EC 4.2.1.75). Catalysed by uroporphyrinogen-III synthase: hemD (YPZ3_3404).
6) Uroporphyrinogen III => Precorrin 2. 2 S-Adenosyl-L-methionine + Uroporphyrinogen III <=> 2 S-Adenosyl-L-homocysteine + Precorrin 2 (R03194, EC 2.1.1.107). Catalysed by uroporphyrin-III C-methyltransferase / precorrin-2 dehydrogenase / sirohydrochlorin ferrochelatase: cysG (YPZ3_0137), cysG (YPZ3_2966); uroporphyrin-III C-methyltransferase: hemX (YPZ3_3405).
7) Precorrin 2 => Sirohydrochlorin. Precorrin 2 + NAD+ <=> Sirohydrochlorin + NADH + H+ (R03947, EC 1.3.1.76). Catalysed by uroporphyrin-III C-methyltransferase / precorrin-2 dehydrogenase / sirohydrochlorin ferrochelatase: cysG.
8) Sirohydrochlorin => Siroheme. Siroheme + 2 H+ <=> Fe2+ + Sirohydrochlorin (R02864, EC 4.99.1.4). Catalysed by uroporphyrin-III C-methyltransferase / precorrin-2 dehydrogenase / sirohydrochlorin ferrochelatase: cysG.

Reaction sequence 2 (genes listed for only part of it):
1) L-Glutamate => L-Glutamyl-tRNA(Glu). tRNA(Glu) + L-Glutamate + ATP <=> L-Glutamyl-tRNA(Glu) + Diphosphate + AMP (R05578, EC 6.1.1.17). Catalysed by glutamyl-tRNA synthetase: gltX (YPZ3_2629).
2) L-Glutamyl-tRNA(Glu) => (S)-4-Amino-5-oxopentanoate. Reaction R04109 (hemA), as in step 1 of reaction sequence 1.
3) (S)-4-Amino-5-oxopentanoate => 5-Aminolevulinate. Reaction R02272 (hemL), as in step 2 of reaction sequence 1.
4) 5-Aminolevulinate => Porphobilinogen. Reaction R00036 (hemB), as in step 3 of reaction sequence 1.
5) Porphobilinogen => Hydroxymethylbilane. Reaction R00084 (hemC), as in step 4 of reaction sequence 1.
6) Hydroxymethylbilane => Uroporphyrinogen III. Reaction R03165 (hemD), as in step 5 of reaction sequence 1.
7) Uroporphyrinogen III => Coproporphyrinogen III. Uroporphyrinogen III <=> Coproporphyrinogen III + 4 CO2 (R03197, EC 4.1.1.37). Catalysed by uroporphyrinogen decarboxylase: hemE (YPZ3_3295).
8) Coproporphyrinogen III => Protoporphyrinogen IX. Coproporphyrinogen III + Oxygen <=> Protoporphyrinogen IX + 2 CO2 + 2 H2O (R03220, EC 1.3.3.3). Catalysed by coproporphyrinogen III oxidase: hemF (YPZ3_2671). Alternatively: Coproporphyrinogen III + 2 S-Adenosyl-L-methionine <=> Protoporphyrinogen IX + 2 CO2 + 2 L-Methionine + 2 5'-Deoxyadenosine (R06895, EC 1.3.98.3). Catalysed by oxygen-independent coproporphyrinogen III oxidase: hemN (YPZ3_0020).
9) Protoporphyrinogen IX => Protoporphyrin. Reaction R03222 or R09489 or R12605. No gene is listed for this step.
10) Protoporphyrin => Heme. Protoporphyrin + Fe2+ <=> Heme + 2 H+ (R00310, EC 4.98.1.1). Catalysed by protoporphyrin/coproporphyrin ferrochelatase: hemH (YPZ3_2746).

Further reactions:
* Hydrogenobyrinate a,c diamide => Cob(II)yrinate a,c diamide. Hydrogenobyrinate a,c diamide + Cobalt ion + ATP + H2O <=> Cob(II)yrinate a,c diamide + Orthophosphate + ADP + H+ (R05227, EC 6.6.1.2). Catalysed by cobaltochelatase CobS: cobS (YPZ3_pMT0053).
* Cob(II)yrinate a,c diamide => Adenosyl cobyrinate a,c diamide. 2 ATP + 2 Cob(II)yrinate a,c diamide + [Reduced NADPH---hemoprotein reductase] <=> 2 Triphosphate + 2 Adenosyl cobyrinate a,c diamide + [Oxidized NADPH---hemoprotein reductase] (R12184, EC 2.5.1.17). Catalysed by cob(I)alamin adenosyltransferase: btuR (YPZ3_1638).
* Coproporphyrin III => Fe-coproporphyrin III. Fe-coproporphyrin III + 2 H+ <=> Coproporphyrin III + Fe2+ (R11329, EC 4.99.1.9). Catalysed by protoporphyrin/coproporphyrin ferrochelatase: hemH.
* Cob(I)yrinate a,c diamide => Adenosyl cobyrinate a,c diamide. Cob(I)yrinate a,c diamide + ATP <=> Adenosyl cobyrinate a,c diamide + Triphosphate (R05220, EC 2.5.1.17). Catalysed by cob(I)alamin adenosyltransferase: btuR.
* Uroporphyrinogen I => Coproporphyrinogen I. Uroporphyrinogen I <=> Coproporphyrinogen I + 4 CO2 (R04972, EC 4.1.1.37). Catalysed by uroporphyrinogen decarboxylase: hemE.
* Fe2+ => Fe3+. Oxygen + 4 Fe2+ + 4 H+ <=> 4 Fe3+ + 2 H2O (R00078, EC 1.16.3.1). Catalysed by bacterioferritin: bfr (YPZ3_0177).
* Heme => Heme O. Heme + H2O + trans,trans-Farnesyl diphosphate <=> Heme O + Diphosphate (R07411, EC 2.5.1.141). Catalysed by heme o synthase: YPZ3_2788.
* Cob(I)alamin => Cobamide coenzyme. ATP + Cob(I)alamin <=> Triphosphate + Cobamide coenzyme (R01492, EC 2.5.1.17). Catalysed by cob(I)alamin adenosyltransferase: btuR.
* Cobinamide => Adenosyl cobinamide. ATP + Cobinamide <=> Triphosphate + Adenosyl cobinamide (R07268, EC 2.5.1.17). Catalysed by cob(I)alamin adenosyltransferase: btuR.

Name of this pathway: Porphyrin metabolism - Yersinia pestis Z176003
KEGG pathway ypz00860
Class: Metabolism > Metabolism of cofactors and vitamins

Porphyrins are a group of chemical compounds with the backbone ring structure consisting of four linked pyrrole units. Metal complexes of porphyrins, as well as those of corrinoids with the one-carbon shorter ring structure, play important biological roles. They include iron-containing heme, magnesium-containing chlorophyll, nickel-containing coenzyme F430 and cobalt-containing cobamide (such as vitamin B12 coenzyme) as shown in this map.

Modules complete in this genome:
* Siroheme biosynthesis, glutamyl-tRNA => siroheme (M00846)
